Path2Models BMID000000141224: Arginine and proline metabolism
Organism: Sinorhizobium medicae (strain WSM419)
66 reactions and 157 genes.
The model assigns no subsystems; reactions are grouped by the KEGG pathway of their KEGG reaction, so a group may be only a fragment of its pathway. Arrows are two-way because the pipeline did not curate directions.

1. L-Glutamate:ammonia ligase (ADP-forming) (MNXR32767_i), EC 6.3.1.2
   H(+) + L-glutamine zwitterion + ADP + phosphate <=> NH4(+) + ATP + L-glutamate  (intracellular)
   Genes: Smed_0302 or Smed_1389 or Smed_2130 or Smed_2416 or Smed_3294 or Smed_4251 or Smed_5349 or Smed_6005 or Smed_1513 or MetaCyc_GJAL_5411_MONOMER or MetaCyc_GJAL_6066_MONOMER or MetaCyc_GJAL_1414_MONOMER or MetaCyc_GJAL_2163_MONOMER or MetaCyc_GJAL_2450_MONOMER or MetaCyc_GJAL_3351_MONOMER or MetaCyc_GJAL_4312_MONOMER

2. L-glutamate:NAD+ oxidoreductase (deaminating) (MNXR32818_i), EC 1.4.1.2, 1.4.1.3, 1.4.1.4
   H2O + NAD(+) + L-glutamate <=> H(+) + NADH(2-) + NH4(+) + 2-oxoglutarate  (intracellular)
   Genes: Smed_3187 or Smed_2233 or Smed_2360 or Smed_2710 or Smed_2711 or Smed_3160 or MetaCyc_GJAL_3239_MONOMER

3. N2-Acetyl-L-ornithine:2-oxoglutarate aminotransferase (MNXR30610_i), EC 2.6.1.11
   2-oxoglutarate + N(2)-acetyl-L-ornithine zwitterion <=> 2-acetamido-5-oxopentanoate + L-glutamate  (intracellular)
   Genes: Smed_0127 or MetaCyc_GJAL_129_MONOMER

4. N-acetyl-L-glutamate-5-semialdehyde:NADP+ 5-oxidoreductase (phosphrylating) (MNXR571_i), EC 1.2.1.38
   H(+) + N-acetyl-L-gamma-glutamyl phosphate(3-) + NADPH <=> 2-acetamido-5-oxopentanoate + NADP(+) + phosphate  (intracellular)
   Genes: Smed_0859 or MetaCyc_GJAL_870_MONOMER

5. (S)-1-pyrroline-5-carboxylate:NADP+ oxidoreductase (MNXR32829_i), EC 1.5.1.12
   2 H2O + (S)-1-pyrroline-5-carboxylate + NADP(+) <=> H(+) + NADPH + L-glutamate  (intracellular)
   Genes: Smed_0092 or MetaCyc_GJAL_93_MONOMER

6. L-Glutamine amidohydrolase (MNXR32746_i), EC 1.4.1.13, 1.4.7.1, 3.5.1.2, 3.5.1.38, 4.3.3.6, 6.3.5.4, 6.3.5.5
   H2O + L-glutamine zwitterion <=> NH4(+) + L-glutamate  (intracellular)
   Genes: Smed_1513 or Smed_0302 or Smed_1389 or Smed_2130 or Smed_2416 or Smed_3294 or Smed_4251 or Smed_5349 or Smed_6005 or MetaCyc_GJAL_6067_MONOMER or MetaCyc_GJAL_6068_MONOMER or MetaCyc_GJAL_3703_MONOMER or MetaCyc_GJAL_4299_MONOMER or MetaCyc_GJAL_4395_MONOMER or MetaCyc_GJAL_4597_MONOMER or MetaCyc_GJAL_3349_MONOMER or MetaCyc_GJAL_3350_MONOMER or MetaCyc_GJAL_1278_MONOMER or MetaCyc_GJAL_1545_MONOMER or MetaCyc_GJAL_2263_MONOMER or MetaCyc_GJAL_2752_MONOMER or MetaCyc_GJAL_2753_MONOMER or MetaCyc_GJAL_4625_MONOMER

7. (S)-1-pyrroline-5-carboxylate:NAD+ oxidoreductase (MNXR32068_i), EC 1.5.1.-, 1.5.1.12
   2 H2O + (S)-1-pyrroline-5-carboxylate + NAD(+) <=> H(+) + NADH(2-) + L-glutamate  (intracellular)
   Genes: Smed_0092

8. acetyl-CoA:L-glutamate N-acetyltransferase (MNXR30582_i), EC 2.1.4.1, 2.3.1.1
   H(+) + CoA + N-acetyl-L-glutamate(2-) <=> acetyl-CoA(4-) + L-glutamate  (intracellular)
   Genes: Smed_2516 or MetaCyc_GJAL_2556_MONOMER

9. N2-Acetyl-L-ornithine:L-glutamate N-acetyltransferase (MNXR33559_i), EC 2.3.1.35
   L-ornithinium(1+) + N-acetyl-L-glutamate(2-) <=> N(2)-acetyl-L-ornithine zwitterion + L-glutamate  (intracellular)
   Genes: Smed_2516 or Smed_0346 or Smed_5605 or MetaCyc_GJAL_2556_MONOMER

10. N2-Acetyl-L-ornithine amidohydrolase (MNXR437_i), EC 3.5.1.14, 3.5.1.16
   H2O + N(2)-acetyl-L-ornithine zwitterion <=> L-ornithinium(1+) + acetate  (intracellular)
   Genes: Smed_0346 or Smed_5605 or Smed_2516 or MetaCyc_GJAL_352_MONOMER or MetaCyc_GJAL_5667_MONOMER

11. Carbamoyl-phosphate:L-ornithine carbamoyltransferase (MNXR3940_i), EC 2.1.3.3
   H(+) + L-citrulline zwitterion + phosphate <=> L-ornithinium(1+) + carbamoyl phosphate(2-)  (intracellular)
   Genes: Smed_5203 or MetaCyc_GJAL_5265_MONOMER or MetaCyc_GJAL_130_MONOMER or MetaCyc_GJAL_318_MONOMER

12. L-Arginine amidinohydrolase (MNXR780_i), EC 3.5.3.1
   H2O + L-argininium(1+) <=> L-ornithinium(1+) + urea  (intracellular)
   Genes: Smed_2891 or Smed_5245 or MetaCyc_GJAL_5307_MONOMER or MetaCyc_GJAL_2941_MONOMER

13. L-ornithine carboxy-lyase (putrescine-forming) (MNXR3986_i), EC 4.1.1.17
   H(+) + L-ornithinium(1+) <=> putrescine + CO(2)  (intracellular)
   Genes: Smed_2772 or Smed_5195 or MetaCyc_GJAL_5257_MONOMER

14. Urea amidohydrolase (MNXR5297_i), EC 3.5.1.5
   2 H(+) + urea + H2O <=> CO(2) + 2 NH4(+)  (intracellular)
   Genes: Smed_2383 or Smed_2386 or Smed_2388 or MetaCyc_GJAL_2417_MONOMER or MetaCyc_GJAL_2420_MONOMER or MetaCyc_GJAL_2422_MONOMER

15. ATP:carbamate phosphotransferase (MNXR1064_i), EC 2.7.2.2
   2 H(+) + carbamoyl phosphate(2-) + ADP <=> CO(2) + NH4(+) + ATP  (intracellular)
   Genes: Smed_5204 or MetaCyc_GJAL_5266_MONOMER

16. L-arginine carboxy-lyase (agmatine-forming) (MNXR778_i), EC 4.1.1.19
   H(+) + L-argininium(1+) <=> CO(2) + agmatinium(2+)  (intracellular)
   Genes: Smed_5196 or MetaCyc_GJAL_5258_MONOMER

17. Agmatine amidinohydrolase (MNXR558_i), EC 3.5.3.11
   H2O + agmatinium(2+) <=> urea + putrescine  (intracellular)
   Genes: Smed_0860 or Smed_2410 or MetaCyc_GJAL_5307_MONOMER or MetaCyc_GJAL_871_MONOMER or MetaCyc_GJAL_2444_MONOMER

18. glutamate putrescine ligase (MNXR33952_i), EC 6.3.1.11
   H(+) + gamma-L-glutamylputrescinium(1+) + ADP + phosphate <=> putrescine + ATP + L-glutamate  (intracellular)
   Genes: MetaCyc_GJAL_307_MONOMER

19. L-erythro-4-hydroxyglutamate:2-oxoglutarate aminotransferase (MNXR59766_i), EC 2.6.1.1, 2.6.1.23
   2-oxoglutarate + 4-hydroxy-L-glutamate(1-) <=> L-glutamate + D-4-hydroxy-2-oxoglutarate  (intracellular)
   Genes: Smed_2233 or Smed_3160 or Smed_1094 or Smed_5171

20. D-Aspartate:2-oxoglutarate aminotransferase (MNXR59767_i), EC 2.6.1.21
   4-hydroxy-L-glutamate(1-) + oxaloacetate <=> D-4-hydroxy-2-oxoglutarate + D-aspartate(1-)  (intracellular)
   Genes: Smed_1094 or Smed_5171 or Smed_2233 or Smed_3160

21. D-4-Hydroxy-2-oxoglutarate glyoxylate-lyase (MNXR56317_i), EC 4.1.1.3, 4.1.2.14, 4.1.3.16
   pyruvate + glyoxylate <=> D-4-hydroxy-2-oxoglutarate  (intracellular)
   Genes: Smed_2464 or Smed_2779

22. L-Glutamate 5-semialdehyde:NAD+ oxidoreductase (MNXR32297_i), EC 1.5.1.12
   H2O + L-glutamic 5-semialdehyde zwitterion + NAD(+) <=> 2 H(+) + NADH(2-) + L-glutamate  (intracellular)
   Genes: Smed_0092

23. ATP:L-glutamate 5-phosphotransferase (MNXR32778_i), EC 2.7.2.11
   ATP + L-glutamate <=> L-gamma-glutamyl phosphate(2-) + ADP  (intracellular)
   Genes: Smed_3010 or MetaCyc_GJAL_3061_MONOMER

24. L-glutamate-5-semialdehyde:NADP+ 5-oxidoreductase (phosphorylating) (MNXR2454_i), EC 1.2.1.41
   H(+) + L-gamma-glutamyl phosphate(2-) + NADPH <=> L-glutamic 5-semialdehyde zwitterion + NADP(+) + phosphate  (intracellular)
   Genes: Smed_3011 or MetaCyc_GJAL_3062_MONOMER

25. R03314 (MNXR2453_i)
   H(+) + H2O + (S)-1-pyrroline-5-carboxylate <=> L-glutamic 5-semialdehyde zwitterion  (intracellular)

26. L-Proline:NADP+ 5-oxidoreductase (MNXR55820_i), EC 1.5.1.2
   2 H(+) + (S)-1-pyrroline-5-carboxylate + NADPH <=> L-proline + NADP(+)  (intracellular)
   Genes: Smed_2249 or Smed_4127 or Smed_5474 or Smed_0092 or MetaCyc_GJAL_2283_MONOMER or MetaCyc_GJAL_5536_MONOMER or MetaCyc_GJAL_4188_MONOMER

27. trans-4-Hydroxy-L-proline:NADP+ 5-oxidoreductase (MNXR3012_i), EC 1.5.1.12, 1.5.1.2
   H(+) + H(+) + NADPH + 1-pyrroline-3-hydroxy-5-carboxylate <=> NADP(+) + trans-4-hydroxy-L-proline zwitterion  (intracellular)
   Genes: Smed_2249 or Smed_4127 or Smed_5474

28. trans-4-Hydroxy-L-proline:NAD+ 5-oxidoreductase (MNXR3011_i), EC 1.5.1.12, 1.5.1.2
   H(+) + H(+) + NADH(2-) + 1-pyrroline-3-hydroxy-5-carboxylate <=> NAD(+) + trans-4-hydroxy-L-proline zwitterion  (intracellular)
   Genes: Smed_2249 or Smed_4127 or Smed_5474

29. trans-4-Hydroxy-L-proline:(acceptor) oxidoreductase (MNXR59472_i), EC 1.5.-.-, 1.5.1.12, 1.5.99.8
   H(+) + FADH2 + 1-pyrroline-3-hydroxy-5-carboxylate <=> trans-4-hydroxy-L-proline zwitterion + FAD  (intracellular)
   Genes: Smed_2249 or Smed_4127 or Smed_5474

30. trans-4-Hydroxy-L-proline 2-epimerase (MNXR5442_i), EC 5.1.1.8
   cis-4-hydroxy-D-proline zwitterion <=> trans-4-hydroxy-L-proline zwitterion  (intracellular)
   Genes: MetaCyc_GJAL_3924_MONOMER

31. L-Proline:NAD+ 5-oxidoreductase (MNXR4062_i), EC 1.5.1.2, 1.5.99.8
   H(+) + H(+) + NADH(2-) + (S)-1-pyrroline-5-carboxylate <=> L-proline + NAD(+)  (intracellular)
   Genes: Smed_2249 or Smed_4127 or Smed_5474 or Smed_0092

32. L-1-Pyrroline-3-hydroxy-5-carboxylate:NAD+ oxidoreductase (MNXR26532_i), EC 1.5.1.-, 1.5.1.12
   2 H2O + NAD(+) + 1-pyrroline-3-hydroxy-5-carboxylate <=> H(+) + NADH(2-) + 4-hydroxy-L-glutamate(1-)  (intracellular)
   Genes: Smed_0092 or MetaCyc_GJAL_93_MONOMER

33. L-1-Pyrroline-3-hydroxy-5-carboxylate:NADP+ oxidoreductase (MNXR26535_i), EC 1.5.1.12
   2 H2O + NADP(+) + 1-pyrroline-3-hydroxy-5-carboxylate <=> H(+) + 4-hydroxy-L-glutamate(1-) + NADPH  (intracellular)
   Genes: Smed_0092

34. L-erythro-4-Hydroxyglutamate:NAD+ oxidoreductase (MNXR54919_i), EC 1.5.1.12, 1.5.99.8
   H2O + L-4-hydroxyglutamate semialdehyde + NAD(+) <=> 2 H(+) + NADH(2-) + 4-hydroxy-L-glutamate(1-)  (intracellular)
   Genes: Smed_0092

35. 4-aminobutanal:NAD+ 1-oxidoreductase (MNXR337_i), EC 1.2.1.-, 1.2.1.19, 1.2.1.3
   H2O + 4-ammoniobutanal + NAD(+) <=> 2 H(+) + NADH(2-) + 4-aminobutanoate  (intracellular)
   Genes: Smed_2191 or Smed_2260 or Smed_2414 or Smed_3159 or Smed_4477 or Smed_4632 or Smed_5602 or Smed_5721 or Smed_6251 or MetaCyc_GJAL_2224_MONOMER

36. 4-Aminobutyraldehyde:NAD+ oxidoreductase (MNXR14923_i), EC 1.2.1.3
   H2O + 4-ammoniobutanal + NADP(+) <=> 2 H(+) + 4-aminobutanoate + NADPH  (intracellular)
   Genes: Smed_2260 or Smed_2414 or Smed_3159 or Smed_4477 or Smed_4632 or Smed_5602 or Smed_5721 or Smed_6251

37. 4-(Glutamylamino)butanoate amidohydrolase (MNXR31549_i), EC 3.5.1.94
   4-(L-gamma-glutamylamino)butanoate + H2O <=> 4-aminobutanoate + L-glutamate  (intracellular)

38. L-Glutamate:NADP+ oxidoreductase (deaminating) (MNXR33333_i), EC 1.4.1.13, 1.4.1.2, 1.4.1.3, 1.4.1.4
   H2O + NADP(+) + L-glutamate <=> H(+) + NH4(+) + 2-oxoglutarate + NADPH  (intracellular)
   Genes: Smed_2233 or Smed_2360 or Smed_2710 or Smed_2711 or Smed_3160 or Smed_3187 or MetaCyc_GJAL_6068_MONOMER or MetaCyc_GJAL_3349_MONOMER or MetaCyc_GJAL_2752_MONOMER

39. N2-succinyl-L-ornithine:2-oxoglutarate 5-aminotransferase (MNXR32423_i), EC 2.6.1.81
   N(2)-succinyl-L-ornithinate(1-) + 2-oxoglutarate <=> N-succinyl-L-glutamic 5-semialdehyde(2-) + L-glutamate  (intracellular)
   Genes: MetaCyc_GJAL_129_MONOMER

40. N-succinyl-L-glutamate amidohydrolase (MNXR32394_i), EC 3.5.1.96
   succinate(2-) + L-glutamate <=> N-(3-carboxylatopropanoyl)-L-glutamate(3-) + H2O  (intracellular)
   Genes: MetaCyc_GJAL_3571_MONOMER

41. N-succinyl-L-glutamate 5-semialdehyde:NAD+ oxidoreductase (MNXR4831_i), EC 1.2.1.71
   2 H(+) + NADH(2-) + N-(3-carboxylatopropanoyl)-L-glutamate(3-) <=> N-succinyl-L-glutamic 5-semialdehyde(2-) + H2O + NAD(+)  (intracellular)
   Genes: MetaCyc_GJAL_5302_MONOMER or MetaCyc_GJAL_5321_MONOMER or MetaCyc_GJAL_5609_MONOMER or MetaCyc_GJAL_5664_MONOMER or MetaCyc_GJAL_5782_MONOMER or MetaCyc_GJAL_6202_MONOMER or MetaCyc_GJAL_6312_MONOMER or MetaCyc_GJAL_3764_MONOMER or MetaCyc_GJAL_3800_MONOMER or MetaCyc_GJAL_3930_MONOMER or MetaCyc_GJAL_4213_MONOMER or MetaCyc_GJAL_4539_MONOMER or MetaCyc_GJAL_4694_MONOMER or MetaCyc_GJAL_4938_MONOMER or MetaCyc_GJAL_2162_MONOMER or MetaCyc_GJAL_2294_MONOMER or MetaCyc_GJAL_2448_MONOMER or MetaCyc_GJAL_2480_MONOMER or MetaCyc_GJAL_3211_MONOMER or MetaCyc_GJAL_3223_MONOMER

42. N4-Acetylaminobutanal:NAD+ oxidoreductase (MNXR3689_i), EC 1.2.1.3
   2 H(+) + NADH(2-) + 4-acetamidobutanoate <=> 4-acetamidobutanal + H2O + NAD(+)  (intracellular)
   Genes: Smed_2260 or Smed_2414 or Smed_3159 or Smed_4477 or Smed_4632 or Smed_5602 or Smed_5721 or Smed_6251 or MetaCyc_GJAL_5302_MONOMER or MetaCyc_GJAL_5321_MONOMER or MetaCyc_GJAL_5609_MONOMER or MetaCyc_GJAL_5664_MONOMER or MetaCyc_GJAL_5782_MONOMER or MetaCyc_GJAL_6202_MONOMER or MetaCyc_GJAL_6312_MONOMER or MetaCyc_GJAL_3764_MONOMER or MetaCyc_GJAL_3800_MONOMER or MetaCyc_GJAL_3930_MONOMER or MetaCyc_GJAL_4213_MONOMER or MetaCyc_GJAL_4539_MONOMER or MetaCyc_GJAL_4694_MONOMER or MetaCyc_GJAL_4938_MONOMER or MetaCyc_GJAL_2162_MONOMER or MetaCyc_GJAL_2294_MONOMER or MetaCyc_GJAL_2448_MONOMER or MetaCyc_GJAL_2480_MONOMER or MetaCyc_GJAL_3211_MONOMER or MetaCyc_GJAL_3223_MONOMER

43. putrescine:2-oxoglutarate aminotransferase (MNXR32288_i), EC 2.6.1.29, 2.6.1.82
   putrescine + 2-oxoglutarate <=> 4-ammoniobutanal + L-glutamate  (intracellular)

44. 4-Guanidinobutanamide amidohydrolase (MNXR55041_i), EC 3.5.1.4
   H2O + 4-guanidiniumylbutanamide(1+) <=> 4-guanidinobutanoic acid zwitterion + NH4(+)  (intracellular)
   Genes: Smed_5337 or MetaCyc_GJAL_5130_MONOMER or MetaCyc_GJAL_4357_MONOMER or MetaCyc_GJAL_3034_MONOMER or MetaCyc_GJAL_5399_MONOMER

45. R07415 (MNXR2613_i), EC 1.4.3.-
   gamma-L-glutamylputrescinium(1+) + H2O + dioxygen <=> gamma-glutamyl-gamma-aminobutyraldehyde + NH4(+) + hydrogen peroxide  (intracellular)
   Genes: Smed_0301 or Smed_2415 or MetaCyc_GJAL_306_MONOMER

46. R07418 (MNXR2598_i), EC 1.2.1.-
   2 H(+) + 4-(L-gamma-glutamylamino)butanoate + NADPH <=> gamma-glutamyl-gamma-aminobutyraldehyde + H2O + NADP(+)  (intracellular)
   Genes: MetaCyc_GJAL_6312_MONOMER

47. L-Arginine,NADPH:oxygen oxidoreductase (nitric-oxide-forming) (MNXR7577_i), EC 1.14.13.165, 1.14.13.39
   4 H2O + 2 L-citrulline zwitterion + 2 nitric oxide + 3 NADP(+) <=> H(+) + 4 dioxygen + 3 NADPH + 2 L-argininium(1+)  (intracellular)
   Genes: Smed_5202

48. 2-(Nomega-L-arginino)succinate arginine-lyase (fumarate-forming) (MNXR782_i), EC 4.3.2.1
   L-argininium(1+) + fumarate(2-) <=> (N(omega)-L-arginino)succinate(1-)  (intracellular)
   Genes: Smed_2536 or Smed_4987 or MetaCyc_GJAL_2577_MONOMER or MetaCyc_GJAL_5049_MONOMER

49. L-Citrulline:L-aspartate ligase (AMP-forming) (MNXR783_i), EC 6.3.4.5
   H(+) + diphosphate(3-) + AMP + (N(omega)-L-arginino)succinate(1-) <=> L-citrulline zwitterion + ATP + L-aspartate(1-)  (intracellular)
   Genes: Smed_3063 or MetaCyc_GJAL_3115_MONOMER

50. L-Arginine iminohydrolase (MNXR777_i), EC 3.5.3.15, 3.5.3.6
   H2O + L-argininium(1+) <=> NH4(+) + L-citrulline zwitterion  (intracellular)
   Genes: Smed_5202 or MetaCyc_GJAL_5264_MONOMER

51. N-acetyl-L-citrulline amidohydrolase (MNXR8886_i), EC 3.5.1.16, 3.5.1.-
   H2O + N-acetyl-L-citrullinate <=> L-citrulline zwitterion + acetate  (intracellular)
   Genes: Smed_0346 or Smed_5605 or MetaCyc_GJAL_352_MONOMER or MetaCyc_GJAL_5667_MONOMER

52. L-ornithine ammonia-lyase (cyclizing; L-proline-forming) (MNXR3985_i), EC 4.3.1.12
   L-ornithinium(1+) <=> L-proline + NH4(+)  (intracellular)
   Genes: Smed_3694 or Smed_5460 or MetaCyc_GJAL_3755_MONOMER

53. Creatinine iminohydrolase (MNXR5481_i), EC 3.5.4.1, 3.5.4.21
   H(+) + creatinine + H2O <=> NH4(+) + N-methylhydantoin  (intracellular)
   Genes: Smed_4007 or Smed_5333 or Smed_5791

54. N-Methylimidazolidine-2,4-dione amidohydrolase (ATP-hydrolysing) (MNXR6117_i), EC 3.5.2.14
   2 H(+) + N-carbamoylsarcosinate + ADP + phosphate <=> N-methylhydantoin + 2 H2O + ATP  (intracellular)
   Genes: Smed_3306 or Smed_3307 or Smed_3663 or Smed_3664 or Smed_3717

55. Carbon-dioxide:ammonia ligase (ADP-forming,carbamate-phosphorylating) (MNXR6370_i), EC 6.3.4.16
   3 H(+) + carbamoyl phosphate(2-) + 2 ADP + phosphate <=> CO(2) + NH4(+) + H2O + 2 ATP  (intracellular)
   Genes: Smed_5204

56. carboxyspermidine carboxy-lyase (spermidine-forming) (MNXR61034_i), EC 4.1.1.-, 4.1.1.96
   H(+) + carboxyspermidine <=> spermidine(3+) + CO(2)  (intracellular)
   Genes: Smed_4156

57. carboxynorspermidine carboxy-lyase (norspermidine-forming) (MNXR61035_i), EC 4.1.1.-, 4.1.1.96
   H(+) + carboxynorspermidine <=> CO(2) + bis(3-azaniumylpropyl)azanium  (intracellular)
   Genes: Smed_4156 or MetaCyc_GJAL_4217_MONOMER

58. N2-succinyl-L-arginine iminohydrolase (decarboxylating) (MNXR4763_i), EC 2.6.1.69, 3.5.3.23
   2 H(+) + N(2)-(3-carboxylatopropionyl)-L-arginine(1-) + 2 H2O <=> N(2)-succinyl-L-ornithinate(1-) + CO(2) + 2 NH4(+)  (intracellular)

59. 1-Pyrroline-4-hydroxy-2-carboxylate aminohydrolase (decyclizing) (MNXR5984_i), EC 3.5.4.22
   H(+) + 4-hydroxy-1-pyrroline-2-carboxylate + H2O <=> NH4(+) + 2,5-dioxopentanoate  (intracellular)

60. L-proline:(acceptor) oxidoreductase (MNXR56693_i), EC 1.5.99.8
   H(+) + AH2 + (S)-1-pyrroline-5-carboxylate <=> L-proline + an oxidized electron acceptor  (intracellular)
   Genes: Smed_0092 or Smed_2249 or Smed_4127 or Smed_5474

61. R00135 (MNXR59113_i), EC 3.4.11.5
   H2O + a peptide <=> L-proline + a peptide  (intracellular)
   Genes: Smed_0717

62. proline racemase (MNXR5681_i), EC 5.1.1.4
   D-proline zwitterion <=> L-proline  (intracellular)
   Genes: MetaCyc_GJAL_3922_MONOMER

63. L-arginine:pyruvate aminotransferase (MNXR8796_i), EC 2.6.1.84
   pyruvate + L-argininium(1+) <=> 5-guanidino-2-oxopentanoate + L-alanine zwitterion  (intracellular)
   Genes: Smed_0178

64. Creatine amidinohydrolase (MNXR7024_i), EC 3.5.3.3
   H2O + creatine zwitterion <=> urea + sarcosine  (intracellular)

65. ATP:N-acetyl-L-glutamate 5-phosphotransferase (MNXR382_i), EC 2.7.2.8
   ATP + N-acetyl-L-glutamate(2-) <=> N-acetyl-L-gamma-glutamyl phosphate(3-) + ADP  (intracellular)
   Genes: Smed_0075 or MetaCyc_GJAL_75_MONOMER

66. Creatinine amidohydrolase (MNXR6028_i), EC 3.5.2.10
   creatinine + H2O <=> creatine zwitterion  (intracellular)
   Genes: Smed_2766 or MetaCyc_GJAL_2809_MONOMER